A_muciniphila_BAA835 (cumbof/muODE): mycolate biosynthesis
Organism: an organism or community that the file does not name
79 reactions and 6 genes.

1. Propanoyl-CoA:carbon-dioxide ligase (ADP-forming) (rxn01355_c0), EC 6.4.1.3
   ATP + H2CO3 + Propionyl-CoA → Phosphate + H+ + ADP + D-methylmalonyl-CoA  (cytosol)
   Genes: NC_010655_1_202
   KEGG R01859; MetaNetX MNXR103100

2. Dodecanoyl-[acyl-carrier protein]:malonyl-CoA C-acyltransferase(decarboxylating, oxoacyl- and enoyl-reducing) (rxn05324_c0), EC 1.3.1.9
   H+ + NADH + (2E)-Dodecenoyl-[acp] → NAD + Dodecanoyl-ACP  (cytosol)
   Genes: NC_010655_1_1645
   KEGG R04724; MetaNetX MNXR109080

3. dodecanoyl-[acyl-carrier-protein]:malonyl-[acyl-carrier-protein] C-acyltransferase (decarboxylating) (rxn05345_c0), EC 2.3.1.179, 2.3.1.41
   H+ + Dodecanoyl-ACP + Malonyl-acyl-carrierprotein- → CO2 + 3-oxotetradecanoyl-acp + ACP  (cytosol)
   Genes: NC_010655_1_1329 or NC_010655_1_635
   KEGG R04726; MetaNetX MNXR109082

4. (3R)-3-Hydroxytetradecanoyl-[acyl-carrier-protein]:NADP+ oxidoreductase (rxn05342_c0), EC 1.1.1.100
   NADP + HMA ⇌ H+ + NADPH + 3-oxotetradecanoyl-acp  (cytosol)
   KEGG R04566; MetaNetX MNXR94944

5. acetyl-CoA:[acyl-carrier-protein] S-acetyltransferase (rxn05349_c0), EC 2.3.1.180
   Acetyl-CoA + ACP ⇌ CoA + Acetyl-ACP  (cytosol)
   Genes: NC_010655_1_635
   KEGG R01624; MetaNetX MNXR95376

6. Acyl-[acyl-carrier-protein]:malonyl-[acyl-carrier-protein] C-acyltransferase (decarboxylating) (rxn05347_c0), EC 2.3.1.179, 2.3.1.41
   H+ + Malonyl-acyl-carrierprotein- + Acetyl-ACP → CO2 + Acetoacetyl-ACP + ACP  (cytosol)
   Genes: NC_010655_1_1329 or NC_010655_1_635
   KEGG R04355; MetaNetX MNXR100912

7. (3R)-3-Hydroxybutanoyl-[acyl-carrier protein]:NADP+ oxidoreductase (rxn05339_c0), EC 1.1.1.100
   NADP + (R)-3-Hydroxybutanoyl-[acyl-carrier protein] ⇌ H+ + NADPH + Acetoacetyl-ACP  (cytosol)
   KEGG R04533; MetaNetX MNXR94951

8. Malonyl-CoA:[acyl-carrier-protein] S-malonyltransferase (rxn05465_c0), EC 2.3.1.39
   Malonyl-CoA + ACP → CoA + Malonyl-acyl-carrierprotein-  (cytosol)
   Genes: NC_010655_1_1509
   KEGG R01626; MetaNetX MNXR101421

9. Octanoyl-[acyl-carrier protein]:malonyl-[acyl-carrier-protein] C-acyltransferase (decarboxylating) (rxn05343_c0), EC 2.3.1.179, 2.3.1.41
   H+ + Octanoyl-ACP + Malonyl-acyl-carrierprotein- → CO2 + 3-oxodecanoyl-acp + ACP  (cytosol)
   Genes: NC_010655_1_1329 or NC_010655_1_635
   KEGG R04960; MetaNetX MNXR109251

10. (3R)-3-Hydroxydecanoyl-[acyl-carrier-protein]:NADP+ oxidoreductase (rxn05338_c0), EC 1.1.1.100
   H+ + NADPH + 3-oxodecanoyl-acp → NADP + (R)-3-Hydroxydecanoyl-[acyl-carrier protein]  (cytosol)
   KEGG R04534; MetaNetX MNXR94941

11. (3R)-3-Hydroxybutanoyl-[acyl-carrier-protein] hydro-lyase (rxn05333_c0), EC 4.2.1.59
   (R)-3-Hydroxydecanoyl-[acyl-carrier protein] ⇌ H2O + (2E)-Decenoyl-[acp]  (cytosol)
   Genes: NC_010655_1_1928
   KEGG R04535; MetaNetX MNXR94876

12. Decanoyl-[acyl-carrier protein]:malonyl-CoA C-acyltransferase(decarboxylating, oxoacyl- and enoyl-reducing) (rxn05327_c0), EC 1.3.1.9
   H+ + NADH + (2E)-Decenoyl-[acp] → NAD + Decanoyl-ACP  (cytosol)
   Genes: NC_010655_1_1645
   KEGG R04961; MetaNetX MNXR109252

13. Decanoyl-[acyl-carrier protein]:malonyl-[acyl-carrier-protein] C-acyltransferase (decarboxylating) (rxn05348_c0), EC 2.3.1.179, 2.3.1.41
   H+ + Decanoyl-ACP + Malonyl-acyl-carrierprotein- → CO2 + 3-oxododecanoyl-acp + ACP  (cytosol)
   Genes: NC_010655_1_1329 or NC_010655_1_635
   KEGG R04963; MetaNetX MNXR109254

14. (3R)-3-Hydroxydodecanoyl-[acyl-carrier-protein]:NADP+ oxidoreductase (rxn05340_c0), EC 1.1.1.100
   NADP + D-3-Hydroxydodecanoyl-[acp] ⇌ H+ + NADPH + 3-oxododecanoyl-acp  (cytosol)
   KEGG R04964; MetaNetX MNXR94942

15. Tetradecanoyl-[acyl-carrier protein]:malonyl-[acyl-carrier-protein] C-acyltransferase (decarboxylating) (rxn05344_c0), EC 2.3.1.179, 2.3.1.41
   H+ + Myristoyl-ACP + Malonyl-acyl-carrierprotein- → CO2 + 3-oxohexadecanoyl-acp + ACP  (cytosol)
   Genes: NC_010655_1_1329 or NC_010655_1_635
   KEGG R04968; MetaNetX MNXR109257

16. (3R)-3-Hydroxypalmitoyl-[acyl-carrier-protein]:NADP+ oxidoreductase (rxn05336_c0), EC 1.1.1.100
   NADP + R-3-hydroxypalmitoyl-acyl-carrierprotein- ⇌ H+ + NADPH + 3-oxohexadecanoyl-acp  (cytosol)
   KEGG R04543; MetaNetX MNXR94946

17. butyryl-[acyl-carrier protein]:malonyl-[acyl-carrier-protein] C-acyltransferase (decarboxylating) (rxn05346_c0), EC 2.3.1.179, 2.3.1.41
   H+ + Butyryl-ACP + Malonyl-acyl-carrierprotein- → CO2 + 3-Oxohexanoyl-[acp] + ACP  (cytosol)
   Genes: NC_010655_1_1329 or NC_010655_1_635
   KEGG R04952; MetaNetX MNXR109245

18. (3R)-3-Hydroxyhexanoyl-[acyl-carrier-protein]:NADP+ oxidoreductase (rxn05337_c0), EC 1.1.1.100
   NADP + D-3-Hydroxyhexanoyl-[acp] ⇌ H+ + NADPH + 3-Oxohexanoyl-[acp]  (cytosol)
   KEGG R04953; MetaNetX MNXR94952

19. hexanoyl-[acyl-carrier protein]:malonyl-[acyl-carrier-protein] C-acyltransferase (decarboxylating) (rxn05350_c0), EC 2.3.1.179, 2.3.1.41
   H+ + Hexanoyl-ACP + Malonyl-acyl-carrierprotein- → CO2 + 3-oxooctanoyl-acp + ACP  (cytosol)
   Genes: NC_010655_1_1329 or NC_010655_1_635
   KEGG R04957; MetaNetX MNXR109248

20. (3R)-3-Hydroxyoctanoyl-[acyl-carrier-protein]:NADP+ oxidoreductase (rxn05341_c0), EC 1.1.1.100
   NADP + (R)-3-Hydroxyoctanoyl-[acyl-carrier protein] ⇌ H+ + NADPH + 3-oxooctanoyl-acp  (cytosol)
   KEGG R04536; MetaNetX MNXR94953

21. 3-oxoacyl-[acyl-carrier-protein] synthase (n-C12:1) (rxn07997_c0), EC 2.3.1.179, 2.3.1.41
   H+ + Malonyl-acyl-carrierprotein- + cis-dec-3-enoyl-[acyl-carrier protein] → CO2 + ACP + 3-oxo-cis-dodec-5-enoyl-[acyl-carrier protein]  (cytosol)
   Genes: NC_010655_1_1329

22. 3-oxoacyl-[acyl-carrier-protein] reductase (n-C12:1) (rxn07987_c0), EC 1.1.1.100
   H+ + NADPH + 3-oxo-cis-dodec-5-enoyl-[acyl-carrier protein] ⇌ NADP + (R)-3-hydroxy-cis-dodec-5-enoyl-[acyl-carrier protein]  (cytosol)

23. 3-hydroxyacyl-[acyl-carrier-protein] dehydratase (n-C12:1) (rxn07976_c0), EC 4.2.1.59
   (R)-3-hydroxy-cis-dodec-5-enoyl-[acyl-carrier protein] → H2O + trans-3-cis-5-dodecenoyl-[acyl-carrier protein]  (cytosol)
   Genes: NC_010655_1_1928

24. enoyl-[acyl-carrier-protein] reductase (NADH) (n-C12:1) (rxn08386_c0), EC 1.3.1.9
   H+ + NADH + trans-3-cis-5-dodecenoyl-[acyl-carrier protein] ⇌ NAD + cis-dodec-5-enoyl-[acyl-carrier protein]  (cytosol)
   Genes: NC_010655_1_1645

25. 3-oxoacyl-[acyl-carrier-protein] synthase (n-C14:1) (rxn07998_c0), EC 2.3.1.179, 2.3.1.41
   H+ + Malonyl-acyl-carrierprotein- + cis-dodec-5-enoyl-[acyl-carrier protein] → CO2 + ACP + 3-oxo-cis-myristol-7-eoyl-[acyl-carrier protein]  (cytosol)
   Genes: NC_010655_1_1329

26. 3-oxoacyl-[acyl-carrier-protein] reductase (n-C14:1) (rxn07989_c0), EC 1.1.1.100
   H+ + NADPH + 3-oxo-cis-myristol-7-eoyl-[acyl-carrier protein] ⇌ NADP + (R)-3-hydroxy-cis-myristol-7-eoyl-[acyl-carrier protein]  (cytosol)

27. 3-hydroxyacyl-[acyl-carrier-protein] dehydratase (n-C14:1) (rxn07977_c0), EC 4.2.1.59
   (R)-3-hydroxy-cis-myristol-7-eoyl-[acyl-carrier protein] → H2O + trans-3-cis-7-myristoleoyl-[acyl-carrier protein]  (cytosol)
   Genes: NC_010655_1_1928

28. enoyl-[acyl-carrier-protein] reductase (NADH) (n-C14:1) (rxn08390_c0), EC 1.3.1.9
   H+ + NADH + trans-3-cis-7-myristoleoyl-[acyl-carrier protein] ⇌ NAD + Tetradecenoyl-ACP  (cytosol)
   Genes: NC_010655_1_1645

29. 3-oxoacyl-[acyl-carrier-protein] synthase (n-C16:1) (rxn08000_c0), EC 2.3.1.179, 2.3.1.41
   H+ + Malonyl-acyl-carrierprotein- + Tetradecenoyl-ACP → CO2 + ACP + 3-oxo-cis-palm-9-eoyl-[acyl-carrier protein]  (cytosol)
   Genes: NC_010655_1_1329

30. 3-oxoacyl-[acyl-carrier-protein] reductase (n-C16:1) (rxn07991_c0), EC 1.1.1.100
   H+ + NADPH + 3-oxo-cis-palm-9-eoyl-[acyl-carrier protein] ⇌ NADP + (R)-3-hydroxy-cis-palm-9-eoyl-[acyl-carrier protein]  (cytosol)

31. 3-hydroxyacyl-[acyl-carrier-protein] dehydratase (n-C16:1) (rxn07978_c0), EC 4.2.1.59
   (R)-3-hydroxy-cis-palm-9-eoyl-[acyl-carrier protein] → H2O + trans-3-cis-9-palmitoleoyl-[acyl-carrier protein]  (cytosol)
   Genes: NC_010655_1_1928

32. enoyl-[acyl-carrier-protein] reductase (NADH) (n-C16:1) (rxn08394_c0), EC 1.3.1.9
   H+ + NADH + trans-3-cis-9-palmitoleoyl-[acyl-carrier protein] ⇌ NAD + Hexadecenoyl-ACP  (cytosol)
   Genes: NC_010655_1_1645

33. 3-oxoacyl-[acyl-carrier-protein] synthase (n-C18:1) (rxn08002_c0), EC 2.3.1.179, 2.3.1.41
   H+ + Malonyl-acyl-carrierprotein- + Hexadecenoyl-ACP → CO2 + ACP + 3-oxo-cis-vacc-11-enoyl-[acyl-carrier protein]  (cytosol)
   Genes: NC_010655_1_1329

34. 3-oxoacyl-[acyl-carrier-protein] reductase (n-C18:1) (rxn07993_c0), EC 1.1.1.100
   H+ + NADPH + 3-oxo-cis-vacc-11-enoyl-[acyl-carrier protein] ⇌ NADP + (R)-3-hydroxy-cis-vacc-11-enoyl-[acyl-carrier protein]  (cytosol)

35. 3-hydroxyacyl-[acyl-carrier-protein] dehydratase (n-C18:1) (rxn07980_c0), EC 4.2.1.59
   (R)-3-hydroxy-cis-vacc-11-enoyl-[acyl-carrier protein] → H2O + trans-3-cis-11-vacceoyl-[acyl-carrier protein]  (cytosol)
   Genes: NC_010655_1_1928

36. enoyl-[acyl-carrier-protein] reductase (NADH) (n-C18:1) (rxn08398_c0), EC 1.3.1.9
   H+ + NADH + trans-3-cis-11-vacceoyl-[acyl-carrier protein] ⇌ NAD + Octadecenoyl-ACP  (cytosol)
   Genes: NC_010655_1_1645

37. 3-oxoacyl-[acyl-carrier-protein] synthase (n-C18:0) (rxn08001_c0), EC 2.3.1.179, 2.3.1.41
   H+ + Malonyl-acyl-carrierprotein- + Palmitoyl-ACP → CO2 + ACP + 3-Oxooctadecanoyl-[acyl-carrier protein]  (cytosol)
   Genes: NC_010655_1_1329

38. 3-oxoacyl-[acyl-carrier-protein] reductase (n-C18:0) (rxn07992_c0), EC 1.1.1.100
   H+ + NADPH + 3-Oxooctadecanoyl-[acyl-carrier protein] ⇌ NADP + R-3-Hydroxyoctadecanoyl-acyl-carrierprotein-  (cytosol)

39. 3-hydroxyacyl-[acyl-carrier-protein] dehydratase (n-C18:0) (rxn07979_c0), EC 4.2.1.59
   R-3-Hydroxyoctadecanoyl-acyl-carrierprotein- → H2O + trans-octadec-2-enoyl-[acyl-carrier protein]  (cytosol)
   Genes: NC_010655_1_1928
   KEGG R07764; MetaNetX MNXR94883

40. b-ketoacyl synthetase (Iso-C14:0) (rxn13667_c0), EC 2.3.1.179, 2.3.1.41
   12 H+ + 8 NADPH + 4 Malonyl-acyl-carrierprotein- + Iso-C6:0 ACP → 4 H2O + 4 CO2 + 8 NADP + 4 ACP + Iso-C14:0 ACP  (cytosol)
   Genes: NC_010655_1_1329

41. b-ketoacyl synthetase (Iso-C15:0) (rxn13668_c0), EC 2.3.1.179, 2.3.1.41
   12 H+ + 8 NADPH + 4 Malonyl-acyl-carrierprotein- + Iso-C7:0 ACP → 4 H2O + 4 CO2 + 8 NADP + 4 ACP + iso-C15:0 ACP  (cytosol)
   Genes: NC_010655_1_1329

42. b-ketoacyl synthetase (C15:0) (rxn13669_c0), EC 2.3.1.179, 2.3.1.41
   15 H+ + 10 NADPH + 5 Malonyl-acyl-carrierprotein- + Fatty Acid (n-C5:0 ACP) → 5 H2O + 5 CO2 + 10 NADP + 5 ACP + pentadecanoyl-ACP (n-C15:0ACP)  (cytosol)
   Genes: NC_010655_1_1329

43. b-ketoacyl synthetase (Iso-C16:0) (rxn13671_c0), EC 2.3.1.179, 2.3.1.41
   15 H+ + 10 NADPH + 5 Malonyl-acyl-carrierprotein- + Iso-C6:0 ACP → 5 H2O + 5 CO2 + 10 NADP + 5 ACP + Iso-C16:0 ACP  (cytosol)
   Genes: NC_010655_1_1329

44. b-ketoacyl synthetase (C17:0) (rxn13673_c0), EC 2.3.1.179, 2.3.1.41
   18 H+ + 12 NADPH + 6 Malonyl-acyl-carrierprotein- + Fatty Acid (n-C5:0 ACP) → 6 H2O + 6 CO2 + 12 NADP + 6 ACP + heptadecanoyl-ACP (n-C17:0ACP)  (cytosol)
   Genes: NC_010655_1_1329

45. (3R)-3-Hydroxybutanoyl-[acyl-carrier-protein] hydro-lyase (rxn05329_c0), EC 4.2.1.59
   (R)-3-Hydroxybutanoyl-[acyl-carrier protein] → H2O + But-2-enoyl-[acyl-carrier protein]  (cytosol)
   Genes: NC_010655_1_1928
   KEGG R04428; MetaNetX MNXR94886

46. Butyryl-[acyl-carrier protein]:malonyl-CoA C-acyltransferase(decarboxylating, oxoacyl- and enoyl-reducing) (rxn05322_c0), EC 1.3.1.9
   H+ + NADH + But-2-enoyl-[acyl-carrier protein] → NAD + Butyryl-ACP  (cytosol)
   Genes: NC_010655_1_1645
   KEGG R04429; MetaNetX MNXR108883

47. 3-hydroxyacyl-[acyl-carrier-protein] dehydratase (n-C4:0) (rxn07981_c0), EC 4.2.1.59
   (R)-3-Hydroxyacyl-[acyl-carrier protein] ⇌ H2O + But-2-enoyl-[acyl-carrier protein]  (cytosol)
   Genes: NC_010655_1_1928

48. (3R)-3-Hydroxybutanoyl-[acyl-carrier-protein] hydro-lyase (rxn05330_c0), EC 4.2.1.59
   D-3-Hydroxyhexanoyl-[acp] ⇌ H2O + (2E)-Hexenoyl-[acp]  (cytosol)
   Genes: NC_010655_1_1928
   KEGG R04954; MetaNetX MNXR94887

49. Hexanoyl-[acyl-carrier protein]:malonyl-CoA C-acyltransferase(decarboxylating, oxoacyl- and enoyl-reducing) (rxn05326_c0), EC 1.3.1.9
   H+ + NADH + (2E)-Hexenoyl-[acp] → NAD + Hexanoyl-ACP  (cytosol)
   Genes: NC_010655_1_1645
   KEGG R04955; MetaNetX MNXR109246

50. (3R)-3-Hydroxypalmitoyl-[acyl-carrier-protein] hydro-lyase (rxn05332_c0), EC 4.2.1.59
   R-3-hydroxypalmitoyl-acyl-carrierprotein- ⇌ H2O + (2E)-Hexadecenoyl-[acp]  (cytosol)
   Genes: NC_010655_1_1928
   KEGG R04544; MetaNetX MNXR94881

51. Hexadecanoyl-[acyl-carrier protein]:malonyl-CoA C-acyltransferase(decarboxylating, oxoacyl- and enoyl-reducing) (rxn05328_c0), EC 1.3.1.9
   H+ + NADH + (2E)-Hexadecenoyl-[acp] → NAD + hexadecanoyl-acp  (cytosol)
   Genes: NC_010655_1_1645
   KEGG R04969; MetaNetX MNXR109258

52. trans hexadecenoyl-[acp] reductase (rxn08392_c0), EC 1.3.1.9
   H+ + NADH + (2E)-Hexadecenoyl-[acp] → NAD + Palmitoyl-ACP  (cytosol)
   Genes: NC_010655_1_1645

53. (3R)-3-Hydroxybutanoyl-[acyl-carrier-protein] hydro-lyase (rxn05334_c0), EC 4.2.1.59
   (R)-3-Hydroxyoctanoyl-[acyl-carrier protein] → H2O + (2E)-Octenoyl-[acp]  (cytosol)
   Genes: NC_010655_1_1928
   KEGG R04537; MetaNetX MNXR94888

54. Octanoyl-[acyl-carrier protein]:malonyl-CoA C-acyltransferase(decarboxylating, oxoacyl- and enoyl-reducing) (rxn05325_c0), EC 1.3.1.9
   H+ + NADH + (2E)-Octenoyl-[acp] → NAD + Octanoyl-ACP  (cytosol)
   Genes: NC_010655_1_1645
   KEGG R04958; MetaNetX MNXR109249

55. (3R)-3-Hydroxypalmitoyl-[acyl-carrier-protein] hydro-lyase (rxn05335_c0), EC 4.2.1.59
   HMA ⇌ H2O + (2E)-Tetradecenoyl-[acp]  (cytosol)
   Genes: NC_010655_1_1928
   KEGG R04568; MetaNetX MNXR94879

56. Tetradecanoyl-[acyl-carrier protein]:malonyl-CoA C-acyltransferase(decarboxylating, oxoacyl- and enoyl-reducing) (rxn05323_c0), EC 1.3.1.9
   H+ + NADH + (2E)-Tetradecenoyl-[acp] → NAD + Myristoyl-ACP  (cytosol)
   Genes: NC_010655_1_1645
   KEGG R04966; MetaNetX MNXR109255

57. 4-methyl-3-oxo-hexanoyl-ACP:NADP+ oxidoreductase (rxn05360_c0), EC 1.1.1.100
   H+ + NADPH + 4-methyl-3-oxo-hexanoyl-ACP ⇌ NADP + 4-methyl-3-hydroxy-hexanoyl-ACP  (cytosol)

58. 6-methyl-3-oxo-octanoyl-ACP:NADP+ oxidoreductase (rxn05364_c0), EC 1.1.1.100
   H+ + NADPH + 6-methyl-3-oxo-octanoyl-ACP ⇌ NADP + 6-methyl-3-hydroxy-octanoyl-ACP  (cytosol)

59. 8-methyl-3-oxo-decanoyl-ACP:NADP+ oxidoreductase (rxn05368_c0), EC 1.1.1.100
   H+ + NADPH + 8-methyl-3-oxo-decanoyl-ACP ⇌ NADP + 8-methyl-3-hydroxy-decanoyl-ACP  (cytosol)

60. 10-methyl-3-oxo-dodecanoyl-ACP:NADP+ oxidoreductase (rxn05372_c0), EC 1.1.1.100
   H+ + NADPH + 10-methyl-3-oxo-dodecanoyl-ACP ⇌ NADP + 10-methyl-3-hydroxy-dodecanoyl-ACP  (cytosol)

61. 12-methyl-3-oxo-tetra-decanoyl-ACP:NADP+ oxidoreductase (rxn05376_c0), EC 1.1.1.100
   H+ + NADPH + 12-methyl-3-oxo-tetra-decanoyl-ACP ⇌ NADP + 12-methyl-3-hydroxy-tetra-decanoyl-ACP  (cytosol)

62. 14-methyl-3-oxo-hexa-decanoyl-ACP:NADP+ oxidoreductase (rxn05380_c0), EC 1.1.1.100
   H+ + NADPH + 14-methyl-3-oxo-hexa-decanoyl-ACP ⇌ NADP + 14-methyl-3-hydroxy-hexa-decanoyl-ACP  (cytosol)

63. 5-methyl-3-oxo-hexanoyl-ACP:NADP+ oxidoreductase (rxn05385_c0), EC 1.1.1.100
   H+ + NADPH + 5-methyl-3-oxo-hexanoyl-ACP ⇌ NADP + 5-methyl-3-hydroxy-hexanoyl-ACP  (cytosol)

64. 7-methyl-3-oxo-octanoyl-ACP:NADP+ oxidoreductase (rxn05389_c0), EC 1.1.1.100
   H+ + NADPH + 7-methyl-3-oxo-octanoyl-ACP ⇌ NADP + 7-methyl-3-hydroxy-octanoyl-ACP  (cytosol)

65. 9-methyl-3-oxo-decanoyl-ACP:NADP+ oxidoreductase (rxn05393_c0), EC 1.1.1.100
   H+ + NADPH + 9-methyl-3-oxo-decanoyl-ACP ⇌ NADP + 9-methyl-3-hydroxy-decanoyl-ACP  (cytosol)

66. 11-methyl-3-oxo-dodecanoyl-ACP:NADP+ oxidoreductase (rxn05397_c0), EC 1.1.1.100
   H+ + NADPH + 11-methyl-3-oxo-dodecanoyl-ACP ⇌ NADP + 11-methyl-3-hydroxy-dodecanoyl-ACP  (cytosol)

67. 13-methyl-3-oxo-tetra-decanoyl-ACP:NADP+ oxidoreductase (rxn05401_c0), EC 1.1.1.100
   H+ + NADPH + 13-methyl-3-oxo-tetra-decanoyl-ACP ⇌ NADP + 13-methyl-3-hydroxy-tetra-decanoyl-ACP  (cytosol)

68. 15-methyl-3-oxo-hexa-decanoyl-ACP:NADP+ oxidoreductase (rxn05405_c0), EC 1.1.1.100
   H+ + NADPH + 15-methyl-3-oxo-hexa-decanoyl-ACP ⇌ NADP + 15-methyl-3-hydroxy-hexa-decanoyl-ACP  (cytosol)

69. 4-methyl-3-oxo-pentanoyl-ACP:NADP+ oxidoreductase (rxn05410_c0), EC 1.1.1.100
   H+ + NADPH + 4-methyl-3-oxo-pentanoyl-ACP ⇌ NADP + 4-methyl-3-hydroxy-pentanoyl-ACP  (cytosol)

70. 6-methyl-3-oxo-heptanoyl-ACP:NADP+ oxidoreductase (rxn05414_c0), EC 1.1.1.100
   H+ + NADPH + 6-methyl-3-oxo-heptanoyl-ACP ⇌ NADP + 6-methyl-3-hydroxy-heptanoyl-ACP  (cytosol)

71. 8-methyl-3-oxo-nonanoyl-ACP:NADP+ oxidoreductase (rxn05418_c0), EC 1.1.1.100
   H+ + NADPH + 8-methyl-3-oxo-nonanoyl-ACP ⇌ NADP + 8-methyl-3-hydroxy-nonanoyl-ACP  (cytosol)

72. 10-methyl-3-oxo-undecanoyl-ACP:NADP+ oxidoreductase (rxn05422_c0), EC 1.1.1.100
   H+ + NADPH + 10-methyl-3-oxo-undecanoyl-ACP ⇌ NADP + 10-methyl-3-hydroxy-undecanoyl-ACP  (cytosol)

73. 12-methyl-3-oxo-tridecanoyl-ACP:NADP+ oxidoreductase (rxn05426_c0), EC 1.1.1.100
   H+ + NADPH + 12-methyl-3-oxo-tridecanoyl-ACP ⇌ NADP + 12-methyl-3-hydroxy-tridecanoyl-ACP  (cytosol)

74. 14-methyl-3-oxo-pentadecanoyl-ACP:NADP+ oxidoreductase (rxn05430_c0), EC 1.1.1.100
   H+ + NADPH + 14-methyl-3-oxo-pentadecanoyl-ACP ⇌ NADP + 14-methyl-3-hydroxy-pentadecanoyl-ACP  (cytosol)

75. 3-Hydroxyoctodecanoyl-ACP:NADP+ oxidoreductase (rxn05461_c0), EC 1.1.1.100
   H+ + NADPH + 3-Oxooctodecanoyl-ACP ⇌ NADP + 3-Hydroxyoctodecanoyl-ACP  (cytosol)

76. acyl-[acyl-carrier-protein]:NAD+ oxidoreductase (rxn05994_c0), EC 1.3.1.9
   H+ + NADH + trans-2,3-Dehydroacyl-[acyl-carrier protein] → NAD + Acyl-[acyl-carrier protein]  (cytosol)
   Genes: NC_010655_1_1645
   KEGG R01403; MetaNetX MNXR106970

77. (3R)-3-Hydroxypalmitoyl-[acyl-carrier protein] hydro-lyase (rxn06698_c0), EC 4.2.1.59
   R-3-hydroxypalmitoyl-acyl-carrierprotein- ⇌ H2O + 2-Hexadecenoyl-[acyl-carrier protein]  (cytosol)
   Genes: NC_010655_1_1928

78. rxn07579 (rxn07579_c0), EC 1.3.1.9
   H+ + NADH + (2E)-Octadecenoyl-[acp] → NAD + Stearoyl-[acyl-carrier protein]  (cytosol)
   Genes: NC_010655_1_1645
   KEGG R07765; MetaNetX MNXR111353

79. butanoyl-CoA:carbon-dioxide ligase (ADP-forming) (rxn14157_c0), EC 6.4.1.3
   4 H+ + ATP + H2CO3 + Butyryl-CoA → Phosphate + ADP + Ethylmalonyl-CoA  (cytosol)
   Genes: NC_010655_1_202
   KEGG R08924; MetaNetX MNXR112415